# Alzheimer disease - Pteropus vampyrus (Indian flying fox)
KEGG pathway pgig05010
Organism: Pteropus vampyrus (Indian flying fox) (Eukaryotes > Animals > Mammals > Chiroptera)
Derived from the reference map by orthology, which does not show that the pathway is active here.
Class: Human Diseases > Neurodegenerative disease

Alzheimer disease (AD) is a chronic disorder that slowly destroys neurons and causes serious cognitive disability. AD is associated with senile plaques and neurofibrillary tangles (NFTs). Amyloid-beta (Abeta), a major component of senile plaques, has various pathological effects on cell and organelle function. To date genetic studies have revealed four genes that may be linked to autosomal dominant or familial early onset AD (FAD). These four genes include: amyloid precursor protein (APP), presenilin 1 (PS1), presenilin 2 (PS2) and apolipoprotein E (ApoE). All mutations associated with APP and PS proteins can lead to an increase in the production of Abeta peptides, specfically the more amyloidogenic form, Abeta42. It was proposed that Abeta form Ca2+ permeable pores and bind to and modulate multiple synaptic proteins, including NMDAR, mGluR5 and VGCC, leading to the overfilling of neurons with calcium ions. Consequently, cellular Ca2+ disruptions will lead to neuronal apoptosis, autophagy deficits, mitochondrial abnormality, defective neurotransmission, impaired synaptic plasticity and neurodegeneration in AD. FAD-linked PS1 mutation downregulates the unfolded protein response and leads to vulnerability to ER stress.

## Interactions and regulation (reference wiring, genes placed by orthology)
  Key: -> activation, -| inhibition, => induced expression, =| repressed expression, --- binding, -+- dissociation, ..> indirect effect, -/- lost interaction, ... state change.
  120598931 [APP] --- NAE1; APBB1
  120598931 [APP] -| GAPDH group (GAPDH, 120596623 [GAPDH], 120597822 [GAPDH], 120601718 [GAPDH], 120615795 [GAPDH])
  MAPT -| NDUFV1 group (NDUFV1, NDUFV2, NDUFV3, NDUFA2, NDUFA3, NDUFA4, NDUFA4L2, NDUFA5, NDUFA7, NDUFA8, NDUFA9, NDUFA10, NDUFAB1, NDUFA11, NDUFA12, NDUFA13, NDUFB1, NDUFB2, NDUFB3, NDUFB4, NDUFB5, NDUFB6, NDUFB7, NDUFB8, NDUFB9, NDUFB10, NDUFB11, NDUFS1, NDUFS2, NDUFS3, NDUFS4, NDUFS5, NDUFS6, NDUFS7, NDUFS8, NDUFC1, NDUFC2, 120613848 [NDUFV3], 120602938 [NDUFA6], 120602939 [NDUFA6])
  Manganese(2+) -| SDHA group (SDHA, SDHB, SDHC, SDHD)
  RTN3/RTN4 -| BACE1/BACE2
  Hg -| MME
  the complex of APOE + LPL -> LRP1
  Amyloid beta protein 40/Amyloid beta protein 42 -> PPID
  Amyloid beta protein 40/Amyloid beta protein 42 -| 120603514 [COX4] group (120603514 [COX4], 120622928 [COX4], 120597795 [COX5A], 120610239 [COX5B], 120606788 [COX6A], 120620534 [COX6A], 120592433 [COX6B], 120598319 [COX6B], 120595634 [COX6C], 120592495 [COX7A], 120594945 [COX7A], 120609699 [COX7A], 120621725 [COX7A], 120588028 [COX7B], 120588365 [COX7B], 120591688 [COX7B]); HSD17B10
  PPID -> VDAC1 group (VDAC1, VDAC2, VDAC3, SLC25A5, SLC25A31, SLC25A4, PPIF, 120589516 [SLC25A4S], 120591624 [SLC25A4S])
  120597089 [CYC]/120602359 [CYC] -> CASP9
  CASP9 -> CASP3
  APAF1 -> CASP9
  Amyloid beta protein 40/Amyloid beta protein 42 -> FAS/TNFRSF1A; CHRM1 group (CHRM1, CHRM3, CHRM5, GRM5); AGER; GRIN1 group (GRIN1, GRIN2A, GRIN2B, GRIN2C, GRIN2D); CACNA1C group (CACNA1C, CACNA1D, CACNA1F, CACNA1S); 120595320 [CHRNA7]
  Amyloid beta protein 40/Amyloid beta protein 42 -> DKK2/DKK4/DKK1 (indirect effect)
  CHRM1 group -> GNAQ
  GNAQ -> PLCB2 group (PLCB2, PLCB3, PLCB4, PLCB1)
  PLCB2 group -> D-myo-Inositol 1,4,5-trisphosphate
  D-myo-Inositol 1,4,5-trisphosphate -> ITPR1/ITPR2/ITPR3
  FAS/TNFRSF1A -> FADD
  FADD -> CASP8
  CASP8 -> BID; CASP3
  DKK2/DKK4/DKK1 -| WNT1 group (WNT1, WNT2B, WNT2, WNT3, WNT3A, WNT4, WNT5A, WNT5B, WNT6, WNT7B, WNT7A, WNT8A, WNT8B, WNT9B, WNT9A, WNT10A, WNT10B, WNT11, WNT16)
  WNT1 group -> the complex of LRP5/LRP6 + FZD7 group (FZD7, FZD1, FZD2, FZD3, FZD4, FZD5, FZD8, FZD6, FZD9, FZD10)
  the complex of LRP5/LRP6 + FZD7 group -> DVL2/DVL3/DVL1
  DVL2/DVL3/DVL1 -| GSK3B
  GSK3B -> MAPT (phosphorylation)
  GSK3B -| CTNNB1 (phosphorylation)
  MAPT -| TUBA8 group (TUBA8, TUBA1C, 120587682 [TUBA], 120587683 [TUBA], 120606832 [TUBA], 120618200 [TUBA], 120618203 [TUBA]); TUBB6 group (TUBB6, TUBB, TUBB4B, TUBB1, TUBB4A, 120589166 [TUBB], 120607707 [TUBB], 120607710 [TUBB])
  AGER -> NOX1/NOX4/120622444 [CYBB]; HRAS/KRAS/NRAS
  HRAS/KRAS/NRAS -> ARAF/BRAF/RAF1
  ARAF/BRAF/RAF1 -> MAP2K1/MAP2K2 (phosphorylation)
  MAP2K1/MAP2K2 -> MAPK1/MAPK3 (phosphorylation)
  NOX1/NOX4/120622444 [CYBB] -> Superoxide
  Superoxide -> RELA/NFKB1
  RELA/NFKB1 => NOS2; PTGS2; TNF; IL6; IL1A/IL1B/120593734 [IL1A]; CSF1
  Calcium cation -> PPP3CA group (PPP3CA, PPP3CC, PPP3CB, PPP3R1, PPP3R2); NOS1; CAPN1/CAPN2; CALML4 group (CALML4, CALM3, CALM1, CALM2, 120608993 [CALM])
  Calcium cation -> MAPK1/MAPK3 (indirect effect)
  MAPK1/MAPK3 -> CASP3
  CALML4 group -> PPP3CA group
  PPP3CA group -> BAD (dephosphorylation)
  PPP3CA group -> GSK3B
  GSK3B -> ARAF/BRAF/RAF1; MAP2K1/MAP2K2 (phosphorylation)
  NOS1 -> Nitric oxide
  CAPN1/CAPN2 -> CDK5R1
  PSEN1/PSEN2 -> RYR3; ITPR1/ITPR2/ITPR3
  PSEN1/PSEN2 -| EIF2AK3; ERN1
  PSEN1/PSEN2 -| ATF6 (indirect effect)
  EIF2AK3 -> EIF2S1
  EIF2S1 -> ATF4
  ATF4 => DDIT3
  ERN1 -> XBP1
  ERN1 --- TRAF2
  TRAF2 -> MAP3K5
  MAP3K5 -> MAP2K7 (phosphorylation)
  MAP2K7 -> MAPK10/MAPK8/MAPK9 (phosphorylation)
  ATF6 => XBP1; DDIT3
  Amyloid beta protein 40/Amyloid beta protein 42 -| the complex of PSMA6 group (PSMA6, PSMA2, PSMA4, PSMA8, PSMA7, PSMA5, PSMA1, PSMA3, PSMB6, PSMB7, PSMB3, PSMB2, PSMB5, PSMB1, PSMB4, 120608950 [PSMB3], 120581927 [PSMB2]) + PSMC2 group (PSMC2, PSMC1, PSMC4, PSMC6, PSMC3, PSMC5, PSMD2, PSMD1, PSMD3, PSMD9, PSMD12, PSMD11, PSMD7, PSMD13, PSMD4, PSMD14, PSMD8, ADRM1, SEM1, 120608146 [PSMC4])
  120599677 [CASP12] -> CASP3
  Zinc cation -> GSK3B
  Amyloid beta protein 40/Amyloid beta protein 42 -> MAP3K5
  Fe2+ -> CDK5
  CDK5 -> GSK3B
  CDK5 -> MAPT (phosphorylation)
  CDK5R1 -> MAPT (phosphorylation)
  CASP3 -> MAPT
  CASP7 -> MAPT
  PSEN1 -> GSK3B
  GSK3B -| KIF5B group (KIF5B, KIF5C, KLC2, KLC4, KLC3, KLC1, 120604954 [KIF5]) (phosphorylation)
  [Protein]-N(epsilon)-(carboxymethyl)lysine/[Protein]-N(epsilon)-(carboxyethyl)lysine/[Protein]-pyrraline -> AGER
  AMBRA1 -> BECN1/BECN2 (phosphorylation)
  TNF -> TNFRSF1A
  INS -> INSR
  INSR -> IRS1/IRS2/IRS4 (phosphorylation)
  IRS1/IRS2/IRS4 -> PIK3CB group (PIK3CB, PIK3CD, PIK3CA, PIK3R2, PIK3R1, 120620206 [PIK3R1_2_3])
  PIK3CB group -> Phosphatidylinositol-3,4,5-trisphosphate
  Phosphatidylinositol-3,4,5-trisphosphate -> AKT2/AKT1/AKT3
  EIF2AK2 -| IRS1/IRS2/IRS4 (phosphorylation)
  MAPK10/MAPK8/MAPK9 -| IRS1/IRS2/IRS4 (phosphorylation)
  CHUK/IKBKB/IKBKG -| IRS1/IRS2/IRS4 (phosphorylation)
  MTOR -| the complex of ULK1/ULK2 + ATG13 + RB1CC1 + ATG101 (phosphorylation)
  the complex of BECN1/BECN2 + PIK3R4 + PIK3C3 + ATG14 + NRBF2 -> 1-Phosphatidyl-1D-myo-inositol 3-phosphate
  1-Phosphatidyl-1D-myo-inositol 3-phosphate -> WIPI1/WIPI2
  ATG2A/ATG2B --- WIPI1/WIPI2

## Genes
  WNT8A (120581156): protein Wnt-8a isoform X1 [K00714]
  VDAC1 (120581285): voltage-dependent anion-selective channel protein 1 [K05862]
  NDUFA2 (120581414): NADH dehydrogenase [ubiquinone] 1 alpha subcomplex subunit 2 [K03946]
  CSNK1A1 (120581532): casein kinase I isoform X1 [K08957; EC 2.7.11.1]
  120581927: LOW QUALITY PROTEIN: proteasome subunit beta type-2-like [K02734; EC 3.4.25.1]
  PIK3R4 (120582068): phosphoinositide 3-kinase regulatory subunit 4 isoform X1 [K08333; EC 2.7.11.1]
  PIK3CB (120582132): phosphatidylinositol 4,5-bisphosphate 3-kinase catalytic subunit beta isoform isoform X1 [K00922; EC 2.7.1.153]
  CTNNB1 (120582202): catenin beta-1 [K02105]
  120582316: ubiquinol-cytochrome c reductase core subunit 1 [K00414]
  ITPR1 (120582429): inositol 1,4,5-trisphosphate receptor type 1 isoform X1 [K04958]
  NDUFS7 (120583687): NADH dehydrogenase [ubiquinone] iron-sulfur protein 7, mitochondrial isoform X1 [K03940; EC 7.1.1.2]
  ATP5F1D (120583693): ATP synthase subunit delta, mitochondrial isoform X1 [K02134]
  APC2 (120583698): adenomatous polyposis coli protein 2 isoform X1 [K02085]
  SLC39A3 (120583742): zinc transporter ZIP3 [K14709]
  KIF5B (120584120): kinesin-1 heavy chain isoform X1 [K10396; EC 5.6.1.3]
  ATF6 (120584186): cyclic AMP-dependent transcription factor ATF-6 alpha isoform X1 [K09054]
  SDHC (120584198): succinate dehydrogenase cytochrome b560 subunit, mitochondrial isoform X1 [K00236]
  NDUFS2 (120584202): NADH dehydrogenase [ubiquinone] iron-sulfur protein 2, mitochondrial [K03935; EC 7.1.1.2]
  NCSTN (120584281): nicastrin isoform X1 [K06171]
  NDUFAB1 (120584540): acyl carrier protein, mitochondrial [K03955]
  120584555: ubiquinol-cytochrome c reductase core subunit 2 [K00415]
  INS (120584612): insulin [K04526]
  HRAS (120584662): GTPase HRas isoform X1 [K02833]
  FADD (120584707): FAS-associated death domain protein [K02373]
  LRP5 (120584733): LOW QUALITY PROTEIN: low-density lipoprotein receptor-related protein 5 [K03068]
  NDUFS8 (120584743): NADH dehydrogenase [ubiquinone] iron-sulfur protein 8, mitochondrial isoform X1 [K03941; EC 7.1.1.2]
  NDUFV1 (120584746): NADH dehydrogenase [ubiquinone] flavoprotein 1, mitochondrial isoform X1 [K03942; EC 7.1.1.2]
  KLC2 (120584814): kinesin light chain 2 isoform X1 [K10407]
  RELA (120584840): transcription factor p65 [K04735]
  CAPN1 (120584867): calpain-1 catalytic subunit [K01367; EC 3.4.22.52]
  PSMA5 (120584985): proteasome subunit alpha type-5 [K02729; EC 3.4.25.1]
  CSF1 (120584998): macrophage colony-stimulating factor 1 isoform X1 [K05453]
  ATP5PB (120585021): ATP synthase F(0) complex subunit B1, mitochondrial [K02127]
  WNT2B (120585033): protein Wnt-2b isoform X1 [K00182]
  NRAS (120585069): GTPase NRas isoform X1 [K07828]
  APH1A (120585194): gamma-secretase subunit APH-1A [K06172]
  PSMD4 (120585233): 26S proteasome non-ATPase regulatory subunit 4 isoform X1 [K03029]
  PSMB4 (120585246): proteasome subunit beta type-4 [K02736; EC 3.4.25.1]
  SDHB (120585752): succinate dehydrogenase [ubiquinone] iron-sulfur subunit, mitochondrial [K00235; EC 1.3.5.1]
  CASP9 (120585783): caspase-9 [K04399; EC 3.4.22.62]
  MTOR (120585826): serine/threonine-protein kinase mTOR [K07203; EC 2.7.11.1]
  PIK3CD (120585845): LOW QUALITY PROTEIN: phosphatidylinositol 4,5-bisphosphate 3-kinase catalytic subunit delta isoform [K00922; EC 2.7.1.153]
  SLC25A5 (120586046): ADP/ATP translocase 2 [K05863]
  ATP5F1A (120586049): ATP synthase subunit alpha, mitochondrial [K02132]
  PIK3C3 (120586191): phosphatidylinositol 3-kinase catalytic subunit type 3 isoform X1 [K00914; EC 2.7.1.137]
  NDUFS6 (120586301): NADH dehydrogenase [ubiquinone] iron-sulfur protein 6, mitochondrial [K03939]
  SDHA (120586318): succinate dehydrogenase [ubiquinone] flavoprotein subunit, mitochondrial isoform X1 [K00234; EC 1.3.5.1]
  SLC39A6 (120586605): zinc transporter ZIP6 [K14712]
  GSK3B (120586669): glycogen synthase kinase-3 beta isoform X1 [K03083; EC 2.7.11.26]
  NDUFB4 (120586679): NADH dehydrogenase [ubiquinone] 1 beta subcomplex subunit 4 [K03960]
  CACNA1F (120587067): voltage-dependent L-type calcium channel subunit alpha-1F isoform X1 [K04853]
  PLCB2 (120587190): 1-phosphatidylinositol 4,5-bisphosphate phosphodiesterase beta-2 [K05858; EC 3.1.4.11]
  CHRM5 (120587228): muscarinic acetylcholine receptor M5 [K04133]
  RYR3 (120587230): LOW QUALITY PROTEIN: ryanodine receptor 3 [K04963]
  PSMA8 (120587318): proteasome subunit alpha-type 8 isoform X1 [K02731; EC 3.4.25.1]
  SLC39A10 (120587486): zinc transporter ZIP10 [K14716]
  NDUFB3 (120587522): NADH dehydrogenase [ubiquinone] 1 beta subcomplex subunit 3 isoform X1 [K03959]
  CASP8 (120587528): caspase-8 [K04398; EC 3.4.22.61]
  FZD7 (120587540): frizzled-7 [K02432]
  NDUFS1 (120587568): LOW QUALITY PROTEIN: NADH-ubiquinone oxidoreductase 75 kDa subunit, mitochondrial [K03934; EC 7.1.1.2]
  FZD5 (120587587): frizzled-5 [K02375]
  WNT6 (120587668): protein Wnt-6 isoform X1 [K00445]
  120587682: tubulin alpha-1B chain-like [K07374]
  120587683: tubulin alpha-4A chain [K07374]
  WNT10A (120587739): protein Wnt-10a [K01357]
  120588028: cytochrome c oxidase subunit 7b [K02271]
  GNAQ (120588271): guanine nucleotide-binding protein G(q) subunit alpha [K04634]
  SNCA (120588322): alpha-synuclein [K04528]
  MAPK10 (120588349): mitogen-activated protein kinase 10 isoform X1 [K04440; EC 2.7.11.24]
  120588365: cytochrome c oxidase subunit 7b [K02271]
  NDUFV2 (120588577): NADH dehydrogenase [ubiquinone] flavoprotein 2, mitochondrial [K03943; EC 7.1.1.2]
  120588814: ubiquinol-cytochrome c reductase cytochrome c1 subunit [K00413]
  SLC39A4 (120588830): zinc transporter ZIP4 [K14710]
  TUBB6 (120588919): tubulin beta-6 chain [K07375]
  120589166: tubulin beta-3 chain [K07375]
  FZD2 (120589224): frizzled-2 [K02235]
  WNT9B (120589260): protein Wnt-9b [K01064]
  WNT3 (120589261): proto-oncogene Wnt-3 [K00312]
  MAPT (120589267): microtubule-associated protein tau isoform X1 [K04380]
  120589516: ADP/ATP translocase 3 [K05863]
  DVL2 (120589630): segment polarity protein dishevelled homolog DVL-2 isoform X1 [K02353]
  ULK2 (120589825): serine/threonine-protein kinase ULK2 isoform X1 [K08269; EC 2.7.11.1]
  APBB1 (120590240): amyloid-beta A4 precursor protein-binding family B member 1 isoform X1 [K04529]
  WNT11 (120590369): protein Wnt-11 [K01384]
  NDUFC2 (120590396): NADH dehydrogenase [ubiquinone] 1 subunit C2 [K03968]
  FZD4 (120590461): frizzled-4 [K02354]
  GRM5 (120590530): metabotropic glutamate receptor 5 isoform X1 [K04604]
  NOX4 (120590536): NADPH oxidase 4 isoform X1 [K21423; EC 1.6.3.-]
  APC (120590819): adenomatous polyposis coli protein isoform X1 [K02085]
  PPP3CA (120591098): serine/threonine-protein phosphatase 2B catalytic subunit alpha isoform isoform X1 [K04348; EC 3.1.3.16]
  SLC39A8 (120591104): metal cation symporter ZIP8 [K14714]
  DKK2 (120591136): dickkopf-related protein 2 [K02165]
  NFKB1 (120591230): nuclear factor NF-kappa-B p105 subunit isoform X1 [K02580]
  PSMC2 (120591506): 26S proteasome regulatory subunit 7 [K03061]
  120591624: ADP/ATP translocase 3-like [K05863]
  FZD9 (120591641): frizzled-9 [K02842]
  120591688: cytochrome c oxidase subunit 7b [K02271]
  PSMA2 (120591738): proteasome subunit alpha type-2 isoform X1 [K02726; EC 3.4.25.1]
  SLC39A1 (120592161): zinc transporter ZIP1 [K14709]
  NDUFA10 (120592183): NADH dehydrogenase [ubiquinone] 1 alpha subcomplex subunit 10, mitochondrial [K03954]
  120592433: cytochrome c oxidase subunit 6b [K02267]
  PSENEN (120592455): gamma-secretase subunit PEN-2 isoform X1 [K06170]
  120592495: cytochrome c oxidase subunit 7a [K02270]
  CHRM3 (120592559): muscarinic acetylcholine receptor M3 [K04131]
  PSMD2 (120592898): 26S proteasome non-ATPase regulatory subunit 2 [K03028]
  DVL3 (120593039): LOW QUALITY PROTEIN: segment polarity protein dishevelled homolog DVL-3 [K02353]
  PSMB2 (120593235): proteasome subunit beta type-2 [K02734; EC 3.4.25.1]
  FZD8 (120593264): frizzled-8 [K02375]
  NDUFS5 (120593298): NADH dehydrogenase [ubiquinone] iron-sulfur protein 5 [K03938]
  TUBB (120593379): tubulin beta chain [K07375]
  HSD17B10 (120593567): 3-hydroxyacyl-CoA dehydrogenase type-2 [K08683; EC 1.1.1.35, 1.1.1.178]
  120593734: interleukin-1 alpha-like [K04383]
  IL1B (120593744): interleukin-1 beta [K04519]
  PSMB5 (120593764): proteasome subunit beta type-5 [K02737; EC 3.4.25.1]
  PSMD7 (120593970): 26S proteasome non-ATPase regulatory subunit 7 [K03038]
  PPP3R1 (120594548): calcineurin subunit B type 1 [K06268]
  EIF2AK3 (120594611): eukaryotic translation initiation factor 2-alpha kinase 3 isoform X1 [K08860; EC 2.7.11.1]
  120594945: cytochrome c oxidase subunit 7a [K02270]
  120595320: LOW QUALITY PROTEIN: neuronal acetylcholine receptor subunit alpha-7-like [K04809]
  VDAC3 (120595502): voltage-dependent anion-selective channel protein 3 isoform X1 [K15041]
  DKK4 (120595503): dickkopf-related protein 4 [K02165]
  120595634: cytochrome c oxidase subunit 6c [K02268]
  IKBKB (120595665): inhibitor of nuclear factor kappa-B kinase subunit beta isoform X1 [K07209; EC 2.7.11.10]
  AKT2 (120595669): RAC-beta serine/threonine-protein kinase isoform X1 [K04456; EC 2.7.11.1]
  NDUFB9 (120595681): NADH dehydrogenase [ubiquinone] 1 beta subcomplex subunit 9 isoform X1 [K03965]
  FZD6 (120595684): frizzled-6 [K02376]
  PSMC4 (120595865): 26S proteasome regulatory subunit 6B isoform X1 [K03063]
  KLC4 (120596144): kinesin light chain 4 isoform X1 [K10407]
  WNT4 (120596198): protein Wnt-4 [K00408]
  PSMD8 (120596357): 26S proteasome non-ATPase regulatory subunit 8 isoform X1 [K03031]
  120596623: LOW QUALITY PROTEIN: glyceraldehyde-3-phosphate dehydrogenase-like [K00134; EC 1.2.1.12]
  ATP5MC3 (120596836): ATP synthase F(0) complex subunit C3, mitochondrial [K02128]
  PPP3R2 (120596960): calcineurin subunit B type 2 [K06268]
  PIK3CA (120596984): LOW QUALITY PROTEIN: phosphatidylinositol 4,5-bisphosphate 3-kinase catalytic subunit alpha isoform [K00922; EC 2.7.1.153]
  120597089: cytochrome c [K08738]
  IRS1 (120597107): insulin receptor substrate 1 [K16172]
  NDUFB5 (120597142): NADH dehydrogenase [ubiquinone] 1 beta subcomplex subunit 5, mitochondrial [K03961]
  PSMD1 (120597146): 26S proteasome non-ATPase regulatory subunit 1 isoform X1 [K03032]
  PSMD14 (120597178): 26S proteasome non-ATPase regulatory subunit 14 [K03030]
  KIF5C (120597184): kinesin heavy chain [K10396; EC 5.6.1.3]
  ITPR3 (120597599): LOW QUALITY PROTEIN: inositol 1,4,5-trisphosphate receptor type 3 [K04960]
  SLC39A7 (120597647): zinc transporter SLC39A7 isoform X1 [K14713]
  120597795: cytochrome c oxidase subunit 5a [K02264]
  120597822: LOW QUALITY PROTEIN: glyceraldehyde-3-phosphate dehydrogenase-like [K00134; EC 1.2.1.12]
  120598319: cytochrome c oxidase subunit 6b [K02267]
  MME (120598567): neprilysin [K01389; EC 3.4.24.11]
  ATP5PO (120598636): ATP synthase subunit O, mitochondrial [K02137]
  NDUFV3 (120598742): NADH dehydrogenase [ubiquinone] flavoprotein 3, mitochondrial isoform X1 [K03944]
  NDUFA7 (120598765): NADH dehydrogenase [ubiquinone] 1 alpha subcomplex subunit 7 [K03951]
  BACE2 (120598839): beta-secretase 2 isoform X1 [K07747; EC 3.4.23.45]
  MAP2K7 (120598851): dual specificity mitogen-activated protein kinase kinase 7 isoform X1 [K04431; EC 2.7.12.2]
  ATP5PF (120598886): ATP synthase-coupling factor 6, mitochondrial [K02131]
  120598931: amyloid beta A4 protein [K04520]
  INSR (120599285): insulin receptor isoform X1 [K04527; EC 2.7.10.1]
  PSMA4 (120599350): proteasome subunit alpha type-4 [K02728; EC 3.4.25.1]
  120599677: caspase 12 [K04741; EC 3.4.22.-]
  TUBB4B (120599744): tubulin beta-4B chain isoform X1 [K07375]
  GRIN1 (120599777): glutamate receptor ionotropic, NMDA 1 [K05208]
  TRAF2 (120599784): TNF receptor-associated factor 2 isoform X1 [K03173; EC 2.3.2.27]
  WIPI1 (120599998): WD repeat domain phosphoinositide-interacting protein 1 isoform X1 [K17908]
  AXIN2 (120600021): LOW QUALITY PROTEIN: axin-2 [K04385]
  PSMD12 (120600023): 26S proteasome non-ATPase regulatory subunit 12 [K03035]
  ERN1 (120600114): serine/threonine-protein kinase/endoribonuclease IRE1 isoform X1 [K08852; EC 2.7.11.1, 3.1.26.-]
  GRIN2C (120600167): glutamate receptor ionotropic, NMDA 2C [K05211]
  ATP5PD (120600221): ATP synthase subunit d, mitochondrial [K02138]
  PSMC5 (120600289): 26S proteasome regulatory subunit 8 isoform X1 [K03066]
  SLC39A11 (120600304): zinc transporter ZIP11 isoform X1 [K14717]
  PLCB3 (120600630): 1-phosphatidylinositol 4,5-bisphosphate phosphodiesterase beta-3 [K05858; EC 3.1.4.11]
  BAD (120600645): bcl2-associated agonist of cell death [K02158]
  CHRM1 (120600782): muscarinic acetylcholine receptor M1 [K04129]
  RTN3 (120600808): reticulon-3 isoform X1 [K20723]
  ATG2A (120600867): autophagy-related protein 2 homolog A [K17906]
  WNT2 (120601108): protein Wnt-2 [K00182]
  NDUFB2 (120601134): NADH dehydrogenase [ubiquinone] 1 beta subcomplex subunit 2, mitochondrial [K03958]
  WNT16 (120601159): protein Wnt-16 [K01558]
  BRAF (120601203): serine/threonine-protein kinase B-raf isoform X1 [K04365; EC 2.7.11.1]
  NDUFA5 (120601258): NADH dehydrogenase [ubiquinone] 1 alpha subcomplex subunit 5 [K03949]
  CDK5 (120601504): cyclin-dependent-like kinase 5 isoform X1 [K02090; EC 2.7.11.22]
  PSMB7 (120601686): proteasome subunit beta type-7 [K02739; EC 3.4.25.1]
  120601718: LOW QUALITY PROTEIN: glyceraldehyde-3-phosphate dehydrogenase-like [K00134; EC 1.2.1.12]
  120601887: ubiquinol-cytochrome c reductase subunit 9 [K00419]
  XBP1 (120601994): LOW QUALITY PROTEIN: X-box-binding protein 1 [K09027]
  ATG101 (120602133): autophagy-related protein 101 [K19730]
  SLC11A2 (120602147): natural resistance-associated macrophage protein 2 isoform X1 [K21398]
  ATP5MC2 (120602187): ATP synthase F(0) complex subunit C2, mitochondrial [K02128]
  NDUFA4 (120602254): cytochrome c oxidase subunit NDUFA4 [K03948]
  IL6 (120602335): interleukin-6 isoform X1 [K05405]
  120602359: cytochrome c [K08738]
  WNT7B (120602874): protein Wnt-7b isoform X1 [K00572]
  120602938: NADH dehydrogenase (ubiquinone) 1 alpha subcomplex subunit 6 [K03950]
  120602939: NADH dehydrogenase (ubiquinone) 1 alpha subcomplex subunit 6 [K03950]
  ATF4 (120602997): cyclic AMP-dependent transcription factor ATF-4 [K04374]
  PSMA1 (120603239): proteasome subunit alpha type-1 [K02725; EC 3.4.25.1]
  PSMA3 (120603477): proteasome subunit alpha type-3 [K02727; EC 3.4.25.1]
  CSNK2A1 (120603501): casein kinase II subunit alpha [K03097; EC 2.7.11.1]
  120603514: cytochrome c oxidase subunit 4 [K02263]
  TUBB1 (120603889): tubulin beta-1 chain [K07375]
  ADRM1 (120603906): proteasomal ubiquitin receptor ADRM1 isoform X1 [K06691]
  PSMA7 (120603909): proteasome subunit alpha type-7 [K02731; EC 3.4.25.1]
  PSMC6 (120604417): 26S proteasome regulatory subunit 10B [K03064]
  CALML4 (120604475): calmodulin-like protein 4 isoform X1 [K02183]
  MAP2K1 (120604492): dual specificity mitogen-activated protein kinase kinase 1 isoform X1 [K04368; EC 2.7.12.2]
  APH1B (120604549): gamma-secretase subunit APH-1B [K06172]
  ADAM10 (120604587): disintegrin and metalloproteinase domain-containing protein 10 [K06704; EC 3.4.24.81]
  SLC39A5 (120604908): LOW QUALITY PROTEIN: zinc transporter ZIP5 [K14711]
  ATP5F1B (120604925): ATP synthase subunit beta, mitochondrial [K02133; EC 7.1.2.2]
  LRP1 (120604943): prolow-density lipoprotein receptor-related protein 1 isoform X1 [K04550]
  NDUFA4L2 (120604950): NADH dehydrogenase [ubiquinone] 1 alpha subcomplex subunit 4-like 2 [K03948]
  120604954: kinesin heavy chain isoform X1 [K10396; EC 5.6.1.3]
  DDIT3 (120604962): DNA damage-inducible transcript 3 protein isoform X1 [K04452]
  APOE (120605275): apolipoprotein E [K04524]
  KLC3 (120605294): kinesin light chain 3 isoform X1 [K10407]
  IRS2 (120605338): insulin receptor substrate 2 isoform X1 [K07187]
  120605463: ubiquinol-cytochrome c reductase subunit 7 [K00417]
  NDUFB11 (120605511): NADH dehydrogenase [ubiquinone] 1 beta subcomplex subunit 11, mitochondrial [K11351]
  ARAF (120605533): serine/threonine-protein kinase A-Raf [K08845; EC 2.7.11.1]
  ATG14 (120605604): beclin 1-associated autophagy-related key regulator [K17889]
  NDUFA8 (120605755): NADH dehydrogenase [ubiquinone] 1 alpha subcomplex subunit 8 [K03952]
  IKBKG (120605919): NF-kappa-B essential modulator isoform X1 [K07210]
  WNT5A (120606289): protein Wnt-5a isoform X1 [K00444]
  CACNA1D (120606299): voltage-dependent L-type calcium channel subunit alpha-1D isoform X1 [K04851]
  PIK3R2 (120606549): phosphatidylinositol 3-kinase regulatory subunit beta [K02649]
  NDUFA13 (120606599): NADH dehydrogenase [ubiquinone] 1 alpha subcomplex subunit 13 [K11353]
  LPL (120606606): lipoprotein lipase [K01059; EC 3.1.1.34]
  SLC39A14 (120606629): metal cation symporter ZIP14 isoform X1 [K14720]
  PPP3CC (120606631): LOW QUALITY PROTEIN: serine/threonine-protein phosphatase 2B catalytic subunit gamma isoform [K04348; EC 3.1.3.16]
  NOS1 (120606760): nitric oxide synthase, brain [K13240; EC 1.14.13.39]
  120606788: cytochrome c oxidase subunit 6a [K02266]
  AMBRA1 (120606809): activating molecule in BECN1-regulated autophagy protein 1 isoform X1 [K17985]
  120606832: LOW QUALITY PROTEIN: tubulin alpha-3 chain-like [K07374]
  MAPK1 (120606851): mitogen-activated protein kinase 1 isoform X1 [K04371; EC 2.7.11.24]
  ATG13 (120606859): autophagy-related protein 13 isoform X1 [K08331]
  GRIN2D (120606995): LOW QUALITY PROTEIN: glutamate receptor ionotropic, NMDA 2D [K05212]
  RB1CC1 (120607252): RB1-inducible coiled-coil protein 1 isoform X1 [K17589]
  SLC39A13 (120607271): zinc transporter ZIP13 isoform X1 [K14719]
  NDUFA9 (120607301): NADH dehydrogenase [ubiquinone] 1 alpha subcomplex subunit 9, mitochondrial isoform X1 [K03953]
  PSMC3 (120607312): 26S proteasome regulatory subunit 6A [K03065]
  WNT5B (120607346): protein Wnt-5b isoform X1 [K00444]
  CACNA1C (120607351): voltage-dependent L-type calcium channel subunit alpha-1C isoform X1 [K04850]
  BID (120607361): BH3-interacting domain death agonist isoform X1 [K04726]
  TUBA8 (120607368): tubulin alpha-8 chain [K07374]
  NDUFS3 (120607415): NADH dehydrogenase [ubiquinone] iron-sulfur protein 3, mitochondrial [K03936; EC 7.1.1.2]
  120607707: tubulin beta-2A chain [K07375]
  120607710: tubulin beta-2A chain-like [K07375]
  PSMB6 (120607873): proteasome subunit beta type-6 [K02738; EC 3.4.25.1]
  SLC39A2 (120608074): zinc transporter ZIP2 isoform X1 [K14709]
  120608146: LOW QUALITY PROTEIN: 26S proteasome regulatory subunit 6B-like [K03063]
  NDUFS4 (120608171): NADH dehydrogenase [ubiquinone] iron-sulfur protein 4, mitochondrial isoform X1 [K03937]
  PIK3R1 (120608247): phosphatidylinositol 3-kinase regulatory subunit alpha isoform X1 [K02649]
  120608543: solute carrier family 39 (zinc transporter), member 1/2/3 [K14709]
  WNT8B (120608938): protein Wnt-8b [K00714]
  120608950: sperm motility kinase-like [K02735; EC 3.4.25.1]
  120608993: calmodulin-alpha-like isoform X1 [K02183]
  ATP5F1C (120609017): ATP synthase subunit gamma, mitochondrial [K02136]
  CASP7 (120609077): caspase-7 isoform X1 [K04397; EC 3.4.22.60]
  NDUFB8 (120609201): NADH dehydrogenase [ubiquinone] 1 beta subcomplex subunit 8, mitochondrial [K03964]
  CHUK (120609204): inhibitor of nuclear factor kappa-B kinase subunit alpha isoform X1 [K04467; EC 2.7.11.10]
  FRAT1 (120609253): proto-oncogene FRAT1 [K03069]
  FRAT2 (120609254): GSK-3-binding protein FRAT2 [K03096]
  IDE (120609305): insulin-degrading enzyme isoform X1 [K01408; EC 3.4.24.56]
  FAS (120609345): tumor necrosis factor receptor superfamily member 6 isoform X1 [K04390]
  DKK1 (120609374): dickkopf-related protein 1 isoform X1 [K02165]
  NRBF2 (120609419): nuclear receptor-binding factor 2 isoform X1 [K21246]
  MCU (120609520): calcium uniporter protein, mitochondrial [K20858]
  PPP3CB (120609542): serine/threonine-protein phosphatase 2B catalytic subunit beta isoform isoform X1 [K04348; EC 3.1.3.16]
  VDAC2 (120609565): voltage-dependent anion-selective channel protein 2 [K15040]
  PPIF (120609581): peptidyl-prolyl cis-trans isomerase F, mitochondrial [K09565; EC 5.2.1.8]
  MAPK8 (120609636): mitogen-activated protein kinase 8 isoform X1 [K04440; EC 2.7.11.24]
  120609699: cytochrome c oxidase subunit 7a [K02270]
  120610239: cytochrome c oxidase subunit 5b [K02265]
  IL1A (120610305): interleukin-1 alpha [K04383]
  120610685: ubiquinol-cytochrome c reductase subunit 8 [K00418]
  BECN1 (120611068): beclin-1 isoform X1 [K08334]
  PSMD3 (120611182): 26S proteasome non-ATPase regulatory subunit 3 [K03033]
  PSMB3 (120611217): proteasome subunit beta type-3 [K02735; EC 3.4.25.1]
  ATP5MC1 (120611266): ATP synthase F(0) complex subunit C1, mitochondrial [K02128]
  NOX1 (120611567): NADPH oxidase 1 isoform X1 [K08008]
  APAF1 (120611595): apoptotic protease-activating factor 1 [K02084]
  NDUFA12 (120611623): NADH dehydrogenase [ubiquinone] 1 alpha subcomplex subunit 12 [K11352]
  TNFRSF1A (120611633): tumor necrosis factor receptor superfamily member 1A [K03158]
  GAPDH (120611646): glyceraldehyde-3-phosphate dehydrogenase [K00134; EC 1.2.1.12]
  PLCB4 (120611916): 1-phosphatidylinositol 4,5-bisphosphate phosphodiesterase beta-4 [K05858; EC 3.1.4.11]
  PLCB1 (120611973): LOW QUALITY PROTEIN: 1-phosphatidylinositol 4,5-bisphosphate phosphodiesterase beta-1 [K05858; EC 3.1.4.11]
  EIF2S1 (120612759): eukaryotic translation initiation factor 2 subunit 1 [K03237]
  SLC39A9 (120612791): zinc transporter ZIP9 [K14715]
  NDUFB6 (120612925): NADH dehydrogenase [ubiquinone] 1 beta subcomplex subunit 6 [K03962]
  NDUFC1 (120613219): NADH dehydrogenase [ubiquinone] 1 subunit C1, mitochondrial [K03967]
  FZD3 (120613253): frizzled-3 isoform X1 [K02329]
  PPID (120613451): peptidyl-prolyl cis-trans isomerase D [K05864; EC 5.2.1.8]
  LRP6 (120613720): low-density lipoprotein receptor-related protein 6 [K03068]
  GRIN2B (120613742): glutamate receptor ionotropic, NMDA 2B [K05210]
  WNT7A (120613810): protein Wnt-7a isoform X1 [K00572]
  120613848: NADH dehydrogenase (ubiquinone) flavoprotein 3 [K03944]
  KLC1 (120613941): kinesin light chain 1 isoform X1 [K10407]
  AKT1 (120613959): RAC-alpha serine/threonine-protein kinase isoform X1 [K04456; EC 2.7.11.1]
  DVL1 (120614091): segment polarity protein dishevelled homolog DVL-1 isoform X1 [K02353]
  PSMD13 (120614162): 26S proteasome non-ATPase regulatory subunit 13 [K03039]
  SLC39A12 (120614652): zinc transporter ZIP12 [K14718]
  120614818: casein kinase I isoform X1 [K08960; EC 2.7.11.1]
  SEM1 (120614997): 26S proteasome complex subunit SEM1 [K10881]
  FZD1 (120615046): frizzled-1 [K02432]
  MAP2K2 (120615382): dual specificity mitogen-activated protein kinase kinase 2 isoform X1 [K04369; EC 2.7.12.2]
  NDUFA11 (120615433): NADH dehydrogenase [ubiquinone] 1 alpha subcomplex subunit 11 [K03956]
  TUBB4A (120615448): LOW QUALITY PROTEIN: tubulin beta-4A chain [K07375]
  WIPI2 (120615611): WD repeat domain phosphoinositide-interacting protein 2 isoform X1 [K17908]
  MAP3K5 (120615779): mitogen-activated protein kinase kinase kinase 5 [K04426; EC 2.7.11.25]
  120615795: LOW QUALITY PROTEIN: glyceraldehyde-3-phosphate dehydrogenase-like [K00134; EC 1.2.1.12]
  ULK1 (120615974): serine/threonine-protein kinase ULK1 isoform X1 [K21357; EC 2.7.11.1]
  FZD10 (120615989): frizzled-10 [K02842]
  PSMD9 (120616070): 26S proteasome non-ATPase regulatory subunit 9 [K06693]
  ATP2A2 (120616088): sarcoplasmic/endoplasmic reticulum calcium ATPase 2 [K05853; EC 7.2.2.10]
  SLC25A31 (120616243): ADP/ATP translocase 4 [K05863]
  IRS4 (120616378): insulin receptor substrate 4 isoform X1 [K17446]
  NDUFA3 (120616482): NADH dehydrogenase [ubiquinone] 1 alpha subcomplex subunit 3 [K03947]
  120616506: ubiquinol-cytochrome c reductase subunit 8 [K00418]
  MAPK9 (120616614): mitogen-activated protein kinase 9 isoform X1 [K04440; EC 2.7.11.24]
  WNT9A (120616643): protein Wnt-9a isoform X1 [K01064]
  WNT3A (120616644): protein Wnt-3a [K00312]
  120617223: ubiquinol-cytochrome c reductase iron-sulfur subunit [K00411; EC 7.1.1.8]
  CSNK2A2 (120617345): casein kinase II subunit alpha' isoform X1 [K03097; EC 2.7.11.1]
  PTGS2 (120617547): prostaglandin G/H synthase 2 [K11987; EC 1.14.99.1]
  CALM3 (120617886): calmodulin-3 [K02183]
  120618200: tubulin alpha-1A chain [K07374]
  TUBA1C (120618201): tubulin alpha-1C chain [K07374]
  120618203: tubulin alpha-1A chain-like [K07374]
  WNT10B (120618208): protein Wnt-10b [K01357]
  PSMB1 (120618217): proteasome subunit beta type-1 [K02732; EC 3.4.25.1]
  ITPR2 (120618337): inositol 1,4,5-trisphosphate receptor type 2 [K04959]
  KRAS (120618351): GTPase KRas isoform X1 [K07827]
  CASP3 (120618435): caspase-3 isoform X1 [K02187; EC 3.4.22.56]
  SLC25A4 (120618453): ADP/ATP translocase 1 [K05863]
  NDUFB7 (120618472): NADH dehydrogenase [ubiquinone] 1 beta subcomplex subunit 7 [K03963]
  WNT1 (120618559): proto-oncogene Wnt-1 [K03209]
  AGER (120618880): advanced glycosylation end product-specific receptor isoform X1 [K19722]
  CSNK2B (120618929): casein kinase II subunit beta [K03115]
  TNF (120618944): tumor necrosis factor [K03156]
  BECN2 (120619070): beclin-2 [K08334]
  AKT3 (120619079): RAC-gamma serine/threonine-protein kinase isoform X1 [K04456; EC 2.7.11.1]
  PSEN2 (120619111): presenilin-2 isoform X1 [K04522; EC 3.4.23.-]
  CAPN2 (120619310): calpain-2 catalytic subunit [K03853; EC 3.4.22.53]
  CACNA1S (120619319): voltage-dependent L-type calcium channel subunit alpha-1S [K04857]
  PSEN1 (120619472): presenilin-1 [K04505; EC 3.4.23.-]
  PSMC1 (120619604): 26S proteasome regulatory subunit 4 [K03062]
  CALM1 (120619605): calmodulin-1 [K02183]
  NDUFB1 (120619622): NADH dehydrogenase [ubiquinone] 1 beta subcomplex subunit 1 [K03957]
  ATG2B (120619671): autophagy-related protein 2 homolog B isoform X1 [K17906]
  MAPK3 (120620121): LOW QUALITY PROTEIN: mitogen-activated protein kinase 3 [K04371; EC 2.7.11.24]
  ATP2A1 (120620145): sarcoplasmic/endoplasmic reticulum calcium ATPase 1 [K05853; EC 7.2.2.10]
  AXIN1 (120620161): axin-1 isoform X1 [K02157]
  120620206: phosphoinositide-3-kinase regulatory subunit alpha/beta/delta [K02649]
  NDUFB10 (120620248): NADH dehydrogenase [ubiquinone] 1 beta subcomplex subunit 10 [K03966]
  120620319: ubiquinol-cytochrome c reductase subunit 6 [K00416]
  GRIN2A (120620377): glutamate receptor ionotropic, NMDA 2A [K05209]
  120620534: cytochrome c oxidase subunit 6a [K02266]
  PSMA6 (120620763): proteasome subunit alpha type-6 [K02730; EC 3.4.25.1]
  CDK5R1 (120620914): cyclin-dependent kinase 5 activator 1 [K11716]
  PSMD11 (120620915): 26S proteasome non-ATPase regulatory subunit 11 [K03036]
  NOS2 (120620943): nitric oxide synthase, inducible [K13241; EC 1.14.13.39]
  ATP2A3 (120621089): sarcoplasmic/endoplasmic reticulum calcium ATPase 3 isoform X1 [K05853; EC 7.2.2.10]
  RAF1 (120621476): RAF proto-oncogene serine/threonine-protein kinase isoform X1 [K04366; EC 2.7.11.1]
  RTN4 (120621642): reticulon-4 isoform X1 [K20720]
  CALM2 (120621675): calmodulin-2 isoform X1 [K02183]
  120621725: cytochrome c oxidase subunit 7a [K02270]
  EIF2AK2 (120621778): interferon-induced, double-stranded RNA-activated protein kinase [K16195; EC 2.7.11.1]
  SDHD (120621994): succinate dehydrogenase [ubiquinone] cytochrome b small subunit, mitochondrial isoform X1 [K00237]
  BACE1 (120622031): beta-secretase 1 isoform X1 [K04521; EC 3.4.23.46]
  ADAM17 (120622059): disintegrin and metalloproteinase domain-containing protein 17 [K06059; EC 3.4.24.86]
  120622444: NADPH oxidase 2 [K21421; EC 1.-.-.-]
  120622928: cytochrome c oxidase subunit 4 [K02263]
  NAE1 (120623032): NEDD8-activating enzyme E1 regulatory subunit [K04532]

## Compounds on the reference map, across all species
Hydrogen peroxide; Zinc cation; Copper; Calcium cation; Nitric oxide; Superoxide; D-myo-Inositol 1,4,5-trisphosphate; Hg; 1-Phosphatidyl-1D-myo-inositol 3-phosphate; Phosphatidylinositol-3,4,5-trisphosphate; Fe2+; Amyloid beta protein 40; Amyloid beta protein 42; Peroxynitrite; Manganese(2+); [Protein]-N(epsilon)-(carboxymethyl)lysine; [Protein]-N(epsilon)-(carboxyethyl)lysine; [Protein]-pyrraline; [Protein]-pentosidine

## Diseases
  Alzheimer disease (H00056)

## Related pathways
  Oxidative phosphorylation; Proteasome; Calcium signaling pathway; Autophagy - animal; Protein processing in endoplasmic reticulum; Apoptosis; Wnt signaling pathway; Insulin signaling pathway; AGE-RAGE signaling pathway in diabetic complications
